A KEGG organism pathway
Organism: Lactobacillus kefiranofaciens subsp. kefiranofaciens (Prokaryotes > Bacteria > Bacilli > Lactobacillus)
Derived from the reference map by orthology, which does not show that the pathway is active here.

Reactions:
  3-Methyl-2-oxobutanoic acid <=> L-Valine. L-Valine + 2-Oxoglutarate <=> 3-Methyl-2-oxobutanoic acid + L-Glutamate (R01214, EC 2.6.1.42). Catalysed by branched-chain amino acid aminotransferase: WANG_0372.
  (S)-3-Methyl-2-oxopentanoic acid <=> L-Isoleucine. L-Isoleucine + 2-Oxoglutarate <=> (S)-3-Methyl-2-oxopentanoic acid + L-Glutamate (R02199, EC 2.6.1.42). Catalysed by branched-chain amino acid aminotransferase: WANG_0372.
  L-Aspartate => 4-Phospho-L-aspartate. ATP + L-Aspartate <=> ADP + 4-Phospho-L-aspartate (R00480, EC 2.7.2.4). Catalysed by aspartate kinase: lysC2 (WANG_0471), WANG_0798.
  4-Phospho-L-aspartate => L-Aspartate 4-semialdehyde. L-Aspartate 4-semialdehyde + Orthophosphate + NADP+ <=> 4-Phospho-L-aspartate + NADPH + H+ (R02291, EC 1.2.1.11). Catalysed by aspartate-semialdehyde dehydrogenase: WANG_0791.
  2-Oxobutanoate <=> (S)-2-Aminobutanoate. (S)-2-Aminobutanoate + 2-Oxoglutarate <=> 2-Oxobutanoate + L-Glutamate (R10991, EC 2.6.1.42). Catalysed by branched-chain amino acid aminotransferase: WANG_0372.
  4-Methyl-2-oxopentanoate <=> L-Leucine. L-Leucine + 2-Oxoglutarate <=> 4-Methyl-2-oxopentanoate + L-Glutamate (R01090, EC 2.6.1.42). Catalysed by branched-chain amino acid aminotransferase: WANG_0372.
  Links 2-Oxo-5-methylthiopentanoic acid and Homomethionine. 2-Oxo-5-methylthiopentanoic acid + L-Amino acid <=> Homomethionine + 2-Oxo acid (R08622, EC 2.6.1.-). Catalysed by branched-chain amino acid aminotransferase: WANG_0372.
  Links 2-Oxo-6-methylthiohexanoic acid and Dihomomethionine. 2-Oxo-6-methylthiohexanoic acid + L-Amino acid <=> Dihomomethionine + 2-Oxo acid (R08626, EC 2.6.1.-). Catalysed by branched-chain amino acid aminotransferase: WANG_0372.

This pathway is 2-Oxocarboxylic acid metabolism - Lactobacillus kefiranofaciens subsp. kefiranofaciens.
KEGG pathway lke01210
Class: Pathway map
